One subsystem of KBase model GCF_000021045.1, a genome-scale metabolic model of Azotobacter vinelandii DJ: 10 reactions and 3 genes.
The model file names no subsystems; reactions are grouped by the subsystem or pathway that their identifiers have in BiGG, VMH, KEGG or MetaCyc, so a group may be only a fragment of its pathway.

1. LPS heptose kinase I (LPS core synthesis)
   ATP + heptosyl-heptosyl-kdo2-lipidA <=> ADP + 4 H+ + phospho-heptosyl-heptosyl-kdo2-lipidA  (cytosol)
   Genes: AVIN_RS20445

2. heptosyltransferase III (LPS core synthesis)
   ADP-L-glycero-D-manno-heptose + phospho-heptosyl-heptosyl-kdo2-lipidA => ADP + heptosyl-phospho-heptosyl-heptosyl-kdo2-lipidA  (cytosol)

3. LPS heptose kinase II (LPS core synthesis)
   ATP + heptosyl-phospho-heptosyl-heptosyl-kdo2-lipidA => ADP + H+ + phospho-heptosyl-phospho-heptosyl-heptosyl-kdo2-lipidA  (cytosol)

4. 3-deoxy-D-manno-octulosonic acid transferase III (LPS core biosynthesis)
   CMP-KDO + phospho-heptosyl-phospho-heptosyl-heptosyl-kdo2-lipidA => CMP + H+ + kdo-phospho-heptosyl-phospho-heptosyl-heptosyl-kdo2-lipidA  (cytosol)

5. rhamnosyltransferase I (LPS core biosynthesis)
   4 H+ + dTDP-rhamnose + kdo-phospho-heptosyl-phospho-heptosyl-heptosyl-kdo2-lipidA => dTDP + inner core oligosaccharide lipid A  (cytosol)

6. glucosyltransferase I (LPS core synthesis)
   UDP-glucose + inner core oligosaccharide lipid A <=> UDP + 4 H+ + glucosyl-inner core oligosaccharide lipid A  (cytosol)
   Genes: AVIN_RS20450

7. galactosyltransferase I (LPS core synthesis)
   UDP-glucose + glucosyl-inner core oligosaccharide lipid A => UDP + galactosyl-glucosyl-inner core oligosaccharide lipid A  (cytosol)

8. glucosyltransferase II (LPS core synthesis)
   UDP-glucose + galactosyl-glucosyl-inner core oligosaccharide lipid A => UDP + glucosyl-galactosyl-glucosyl-inner core oligosaccharide lipid A  (cytosol)

9. glucosyltransferase III (LPS core synthesis)
   UDP-glucose + glucosyl-galactosyl-glucosyl-inner core oligosaccharide lipid A <=> UDP + glucosyl-glucosyl-galactosyl-glucosyl-inner core oligosaccharide lipid A  (cytosol)
   Genes: AVIN_RS20410

10. heptosyltransferase IV (LPS core synthesis)
   ADP-L-glycero-D-manno-heptose + glucosyl-glucosyl-galactosyl-glucosyl-inner core oligosaccharide lipid A => ADP + core oligosaccharide lipid A  (cytosol)

Genes: AVIN_RS20445, AVIN_RS20450, AVIN_RS20410

Subsystem: Lipopolysaccharide Biosynthesis / Recycling